12842 (SBRG/Pseudomonas_putida_GEMs): Glyoxylate and dicarboxylate metabolism
Organism: an organism or community that the file does not name
5 reactions and 5 genes.
The model file names no subsystems; reactions are grouped by the subsystem or pathway that their identifiers have in BiGG, VMH, KEGG or MetaCyc, so a group may be only a fragment of its pathway.

- Glycolate + O2 -> Glyoxylate + Hydrogen peroxide in the cytosol. Glycolate oxidase (EC 1.1.3.15), encoded by PP_3745 and PP_3746 and PP_3747.
- Glyoxylate + H2O + O2 -> Hydrogen peroxide + H+ + Oxalate in the cytosol. glyoxylate oxidase (EC 1.2.3.5), no gene assigned.
- Glycine + H2O + O2 -> Glyoxylate + Hydrogen peroxide + Ammonium in the cytosol. glycine oxidase (EC 1.4.3.19, 1.4.3.3), encoded by PP_0612.
- NAD+ + Meso Tartaric acid <-> H+ + NADH + Oxaloglycolate in the cytosol. Tartrate dehydrogenase (EC 1.1.1.93), encoded by ycsA. Rhea 16460, 16458; KEGG R02545; MetaNetX MNXR104721.
- NAD+ + L-tartrate <-> H+ + NADH + Oxaloglycolate in the cytosol. Tartrate dehydrogenase (EC 1.1.1.93), encoded by ycsA. Rhea 15211, 15210; KEGG R06180; MetaNetX MNXR104720.

Genes: PP_3745, PP_3746, PP_3747, PP_0612, ycsA